Nitrogen metabolism - Sphingobium sp. JS3065
KEGG pathway spjs00910
Organism: Sphingobium sp. JS3065 (Prokaryotes > Bacteria > Alphaproteobacteria > Sphingobium)
Projected from a reference pathway through KEGG orthologs, so not all of it need apply to this organism.
Only part of this genome's gene assignments is listed here.
Class: Metabolism > Energy metabolism

The biological process of the nitrogen cycle is a complex interplay among different microorganisms catalyzing different reactions, where nitrogen is found in various oxidation states ranging from +5 in nitrate to -3 in ammonia. The core nitrogen cycle involves four reduction pathways and two oxidation pathways. Nitrogen fixation is the process of reducing atmospheric molecular nitrogen to ammonia, a biologically useful reduced form incorporated into amino acids and other vital compounds. The ability of fixing atmospheric nitrogen by the nitrogenase enzyme complex is present in restricted prokaryotes (diazotrophs). The other reduction pathways are assimilatory nitrate reduction and dissimilatory nitrate reduction both for conversion to ammonia, and denitrification. Denitrification is a respiration in which nitrate or nitrite is reduced as a terminal electron acceptor under low oxygen or anoxic conditions, producing gaseous nitrogen compounds (N2, NO and N2O) to the atmosphere. The two oxidation pathways are nitrification and anaerobic ammonium oxidation (anammox). Nitrification is the oxidation of ammonia (NH3) with oxygen into nitrite followed by the oxidation of nitrite into nitrate. The first step is performed by ammonia-oxidizing microorganisms (e.g., Nitrosomonas and Nitrosococcus) and the second step by nitrite-oxidizing microorganisms (e.g., Nitrobacter). Anammox is a biochemical process of oxidizing ammonium (NH4+) into dinitrogen gas (N2) using nitrite as an electron acceptor. It occurs in the anammoxosome, a membrane bound compartment inside the cytoplasm, of anammox bacteria (e.g., Planctomycetes).

## Assimilatory nitrate reduction, nitrate => ammonia (module M00531, complete in this genome)
1. Nitrate => Nitrite. Reaction R00791 or R00794 or R00796 or R00798.
2. Nitrite => Ammonia. Ammonia + 3 NAD+ + 2 H2O <=> Nitrite + 3 NADH + 3 H+ (R00787, EC 1.7.1.4). Catalysed by nitrite reductase [NAD(P)H] small subunit: nirD (NUH86_11645); nitrite reductase [NAD(P)H] large subunit: nirB (NUH86_11650). Alternatively: Ammonia + 3 NADP+ + 2 H2O <=> Nitrite + 3 NADPH + 3 H+ (R00789, EC 1.7.1.4). Catalysed by nitrite reductase [NAD(P)H] small subunit: nirD; nitrite reductase [NAD(P)H] large subunit: nirB.

## Further reactions
* Ammonia => L-Glutamine. ATP + L-Glutamate + Ammonia <=> ADP + Orthophosphate + L-Glutamine (R00253, EC 6.3.1.2). Catalysed by glutamine synthetase: glnA (NUH86_04030).
* L-Glutamate <=> Ammonia. L-Glutamate + NAD+ + H2O <=> 2-Oxoglutarate + Ammonia + NADH + H+ (R00243, EC 1.4.1.2). Catalysed by glutamate dehydrogenase: NUH86_21600.
* L-Glutamate <=> Ammonia. L-Glutamate + NADP+ + H2O <=> 2-Oxoglutarate + Ammonia + NADPH + H+ (R00248, EC 1.4.1.13, 1.4.1.4). Catalysed by glutamate dehydrogenase (NADP+): gdhA (NUH86_23030); glutamate synthase (NADPH) large chain: gltB (NUH86_12820).
* L-Glutamine => L-Glutamate. 2 L-Glutamate + NADP+ <=> L-Glutamine + 2-Oxoglutarate + NADPH + H+ (R00114, EC 1.4.1.13). Catalysed by glutamate synthase (NADPH) large chain: gltB.
* CO2 => HCO3-. HCO3- + H+ <=> CO2 + H2O (R10092, EC 4.2.1.1). Catalysed by carbonic anhydrase: NUH86_06180, NUH86_22970.

## Other genes on the map
* ntrB (NUH86_06225): nitrate/nitrite transport system permease protein [K15577]

## Modules complete in this genome
* Assimilatory nitrate reduction, nitrate => ammonia (M00531)
